MGYG000318321.gff (ParkinsonLab/ChickenGIT_modeling): glycolysis II (from fructose 6-phosphate)
Organism: an organism or community that the file does not name
24 reactions and 6 genes.

1. ATP:D-fructose-6-phosphate 1-phosphotransferase, EC 2.7.1.11
   ATP + D-fructose-6-phosphate -> H+ + ADP + D-fructose-1,6-bisphosphate  (cytosol)
   Genes: MGYG000318321_4_55068_56024
   KEGG R00756; MetaNetX MNXR106666

2. D-fructose-1,6-bisphosphate D-glyceraldehyde-3-phosphate-lyase (glycerone-phosphate-forming), EC 4.1.2.13, 4.1.2.7
   D-fructose-1,6-bisphosphate <-> Glycerone-phosphate + Glyceraldehyde3-phosphate  (cytosol)
   Genes: MGYG000318321_23_12529_13455
   KEGG R01068; MetaNetX MNXR99459

3. D-glyceraldehyde-3-phosphate aldose-ketose-isomerase, EC 5.3.1.1
   Glyceraldehyde3-phosphate <-> Glycerone-phosphate  (cytosol)
   Genes: MGYG000318321_3_14776_15522
   KEGG R01015; MetaNetX MNXR104918

4. Sedoheptulose 1,7-bisphosphate D-glyceraldehyde-3-phosphate-lyase, EC 4.1.2.13, 4.1.2.7
   Sedoheptulose 1,7-bisphosphate <-> Glycerone-phosphate + D-Erythrose4-phosphate  (cytosol)
   Genes: MGYG000318321_23_12529_13455
   KEGG R01829; MetaNetX MNXR99461

5. D-Fructose 1-phosphate D-glyceraldehyde-3-phosphate-lyase, EC 4.1.2.13, 4.1.2.7
   D-fructose-1-phosphate <-> Glycerone-phosphate + D-Glyceraldehyde  (cytosol)
   Genes: MGYG000318321_23_12529_13455
   KEGG R02568; MetaNetX MNXR99460

6. beta-D-fructose-1,6-bisphosphate D-glyceraldehyde-3-phosphate-lyase (glycerone-phosphate-forming), EC 4.1.2.13, 4.1.2.7
   1,6-di-O-phosphonato-beta-D-fructofuranose <-> Glycerone-phosphate + Glyceraldehyde3-phosphate  (cytosol)
   Genes: MGYG000318321_23_12529_13455

7. D-Glyceraldehyde-3-phosphate:NAD+ oxidoreductase(phosphorylating), EC 1.2.1.12
   Phosphate + NAD + Glyceraldehyde3-phosphate <-> H+ + NADH + 1,3-Bisphospho-D-glycerate  (cytosol)
   Genes: MGYG000318321_23_11031_9988
   KEGG R01061; MetaNetX MNXR100040

8. ATP:3-phospho-D-glycerate 1-phosphotransferase, EC 2.7.2.3
   ATP + 3-Phosphoglycerate <-> ADP + 1,3-Bisphospho-D-glycerate  (cytosol)
   Genes: MGYG000318321_3_13436_14749
   KEGG R01512; MetaNetX MNXR102538

9. CTP:D-fructose-6-phosphate 1-phosphotransferase, EC 2.7.1.11
   CTP + D-fructose-6-phosphate -> H+ + CDP + D-fructose-1,6-bisphosphate  (cytosol)
   Genes: MGYG000318321_4_55068_56024
   KEGG R00767; MetaNetX MNXR106674

10. UTP:D-fructose-6-phosphate 1-phosphotransferase, EC 2.7.1.11
   UTP + D-fructose-6-phosphate -> H+ + UDP + D-fructose-1,6-bisphosphate  (cytosol)
   Genes: MGYG000318321_4_55068_56024
   KEGG R00769; MetaNetX MNXR106676

11. ITP:D-fructose-6-phosphate 1-phosphotransferase, EC 2.7.1.11
   D-fructose-6-phosphate + ITP -> H+ + D-fructose-1,6-bisphosphate + IDP  (cytosol)
   Genes: MGYG000318321_4_55068_56024
   KEGG R00770; MetaNetX MNXR106677

12. 2-Phospho-D-glycerate 2,3-phosphomutase, EC 5.4.2.12
   2-Phospho-D-glycerate <-> 3-Phosphoglycerate  (cytosol)
   Genes: MGYG000318321_3_17348_18862
   KEGG R01518; MetaNetX MNXR102547

13. ATP:Sedoheptulose 7-phosphate 1-phosphotransferase, EC 2.7.1.11
   ATP + Sedoheptulose7-phosphate -> H+ + ADP + Sedoheptulose 1,7-bisphosphate  (cytosol)
   Genes: MGYG000318321_4_55068_56024
   KEGG R01843; MetaNetX MNXR102510

14. CTP:Sedoheptulose 7-phosphate 1-phosphotransferase, EC 2.7.1.11
   CTP + Sedoheptulose7-phosphate -> H+ + CDP + Sedoheptulose 1,7-bisphosphate  (cytosol)
   Genes: MGYG000318321_4_55068_56024

15. UTP:Sedoheptulose 7-phosphate 1-phosphotransferase, EC 2.7.1.11
   UTP + Sedoheptulose7-phosphate -> H+ + UDP + Sedoheptulose 1,7-bisphosphate  (cytosol)
   Genes: MGYG000318321_4_55068_56024

16. ITP:Sedoheptulose 7-phosphate 1-phosphotransferase, EC 2.7.1.11
   ITP + Sedoheptulose7-phosphate -> H+ + IDP + Sedoheptulose 1,7-bisphosphate  (cytosol)
   Genes: MGYG000318321_4_55068_56024

17. ATP:D-tagatose-6-phosphate 1-phosphotransferase, EC 2.7.1.11
   ATP + D-Tagatose 6-phosphate -> H+ + ADP + D-Tagatose 1,6-biphosphate  (cytosol)
   Genes: MGYG000318321_4_55068_56024
   KEGG R03236; MetaNetX MNXR102509

18. CTP:D-Tagatose 6-phosphate 1-phosphotransferase, EC 2.7.1.11
   CTP + D-Tagatose 6-phosphate -> H+ + CDP + D-Tagatose 1,6-biphosphate  (cytosol)
   Genes: MGYG000318321_4_55068_56024
   KEGG R03237; MetaNetX MNXR108039

19. UTP:D-Tagatose 6-phosphate 1-phosphotransferase, EC 2.7.1.11
   UTP + D-Tagatose 6-phosphate -> H+ + UDP + D-Tagatose 1,6-biphosphate  (cytosol)
   Genes: MGYG000318321_4_55068_56024
   KEGG R03238; MetaNetX MNXR108040

20. ITP:D-Tagatose 6-phosphate 1-phosphotransferase, EC 2.7.1.11
   ITP + D-Tagatose 6-phosphate -> H+ + IDP + D-Tagatose 1,6-biphosphate  (cytosol)
   Genes: MGYG000318321_4_55068_56024
   KEGG R03239; MetaNetX MNXR108041

21. CTP:D-fructose-6-phosphate 1-phosphotransferase, EC 2.7.1.11
   CTP + 6-O-phosphonato-beta-D-fructofuranose -> H+ + CDP + 1,6-di-O-phosphonato-beta-D-fructofuranose  (cytosol)
   Genes: MGYG000318321_4_55068_56024

22. UTP:D-fructose-6-phosphate 1-phosphotransferase, EC 2.7.1.11
   UTP + 6-O-phosphonato-beta-D-fructofuranose -> H+ + UDP + 1,6-di-O-phosphonato-beta-D-fructofuranose  (cytosol)
   Genes: MGYG000318321_4_55068_56024

23. ITP:D-fructose-6-phosphate 1-phosphotransferase, EC 2.7.1.11
   ITP + 6-O-phosphonato-beta-D-fructofuranose -> H+ + IDP + 1,6-di-O-phosphonato-beta-D-fructofuranose  (cytosol)
   Genes: MGYG000318321_4_55068_56024

24. ATP:D-fructose-6-phosphate 1-phosphotransferase, EC 2.7.1.11
   ATP + 6-O-phosphonato-beta-D-fructofuranose -> H+ + ADP + 1,6-di-O-phosphonato-beta-D-fructofuranose  (cytosol)
   Genes: MGYG000318321_4_55068_56024